Cardiolipin Biosynthesis CL(i-13:0/i-14:0/a-21:0/i-12:0) (SMP0057618, PW058543)

Organism: Homo sapiens
Category: Disease

Reactions:
1. NADH + Dihydroxyacetone phosphate + Hydrogen Ion => NAD + Glycerol 3-phosphate; catalysed by Glycerol-3-phosphate dehydrogenase [NAD(+)], cytoplasmic (GPD1)
2. Isotridecanoyl-CoA + Glycerol 3-phosphate => Coenzyme A + LPA(i-13:0/0:0); catalysed by Glycerol-3-phosphate acyltransferase 1, mitochondrial (GPAM)
3. LPA(i-13:0/0:0) + Isotetradecanoyl-CoA => Coenzyme A + PA(i-13:0/i-14:0); catalysed by 1-acyl-sn-glycerol-3-phosphate acyltransferase epsilon (AGPAT5)
4. Cytidine triphosphate + PA(i-13:0/i-14:0) => CDP-DG(i-13:0/i-14:0) + Pyrophosphate; catalysed by Phosphatidate cytidylyltransferase 2 (CDS2); EC 2.7.7.41
5. CDP-DG(i-13:0/i-14:0) + Glycerol 3-phosphate => Cytidine monophosphate + PGP(i-13:0/i-14:0); catalysed by CDP-diacylglycerol--glycerol-3-phosphate 3-phosphatidyltransferase, mitochondrial (PGS1); EC 2.7.8.5
6. Water + PGP(i-13:0/i-14:0) => Phosphate + PG(i-13:0/i-14:0); catalysed by Phosphatidylglycerophosphatase and protein-tyrosine phosphatase 1 (PTPMT1)
7. CDP-DG(a-21:0/i-12:0) + PG(i-13:0/i-14:0) => Cytidine monophosphate + CL(i-13:0/i-14:0/a-21:0/i-12:0); catalysed by Cardiolipin synthase (CRLS1)

Linked pathways:
Glycolysis via Dihydroxyacetone phosphate

Proteins:
Phosphatidate cytidylyltransferase 2 (CDS2, O95674); Cardiolipin synthase (CRLS1, Q9UJA2); CDP-diacylglycerol--glycerol-3-phosphate 3-phosphatidyltransferase, mitochondrial (PGS1, Q32NB8); Glycerol-3-phosphate acyltransferase 1, mitochondrial (GPAM, Q9HCL2); Glycerol-3-phosphate dehydrogenase [NAD(+)], cytoplasmic (GPD1, P21695); Phosphatidylglycerophosphatase and protein-tyrosine phosphatase 1 (PTPMT1, Q8WUK0); 1-acyl-sn-glycerol-3-phosphate acyltransferase epsilon (AGPAT5, Q9NUQ2)

Metabolites:
CDP-DG(a-21:0/i-12:0); CDP-DG(i-13:0/i-14:0); CL(i-13:0/i-14:0/a-21:0/i-12:0); Coenzyme A; Cytidine monophosphate; Cytidine triphosphate; Dihydroxyacetone phosphate; Glycerol 3-phosphate; Hydrogen Ion; Isotetradecanoyl-CoA; Isotridecanoyl-CoA; LPA(i-13:0/0:0); NAD; NADH; PA(i-13:0/i-14:0); PG(i-13:0/i-14:0); PGP(i-13:0/i-14:0); Phosphate; Pyrophosphate; Water

Description:
Cardiolipin (CL) is an important component of the inner mitochondrial membrane where it constitutes about 20% of the total lipid composition. It is essential for the optimal function of numerous enzymes that are involved in mitochondrial energy metabolism. (Wikipedia) Cardiolipin biosynthesis occurs mainly in the mitochondria, but there also exists an alternative synthesis route for CDP-diacylglycerol that takes place in the endoplasmic reticulum. This second route may supplement this pathway. All membrane-localized enzymes are coloured dark green in the image. First, dihydroxyacetone phosphate (or glycerone phosphate) from glycolysis is used by the cytosolic enzyme glycerol-3-phosphate dehydrogenase [NAD(+)] to synthesize sn-glycerol 3-phosphate. Second, the mitochondrial outer membrane enzyme glycerol-3-phosphate acyltransferase esterifies an acyl-group to the sn-1 position of sn-glycerol 3-phosphate to form 1-acyl-sn-glycerol 3-phosphate (lysophosphatidic acid or LPA). Third, the enzyme 1-acyl-sn-glycerol-3-phosphate acyltransferase converts LPA into phosphatidic acid (PA or 1,2-diacyl-sn-glycerol 3-phosphate) by esterifying an acyl-group to the sn-2 position of the glycerol backbone. PA is then transferred to the inner mitochondrial membrane to continue cardiolipin synthesis. Fourth, magnesium-dependent phosphatidate cytidylyltransferase catalyzes the conversion of PA into CDP-diacylglycerol. Fifth, CDP-diacylglycerol--glycerol-3-phosphate 3-phosphatidyltransferase synthesizes phosphatidylglycerophosphate (PGP). Sixth, phosphatidylglycerophosphatase and protein-tyrosine phosphatase dephosphorylates PGP to form phosphatidylglycerol (PG). Last, cardiolipin synthase catalyzes the synthesis of cardiolipin by transferring a phosphatidyl group from a second CDP-diacylglycerol to PG. It requires a divalent metal cation cofactor. Newly synthesized cardiolipins undergo remodeling, a process carried out by the enzyme tafazzin. A mutated tafazzin gene disrupts this post-synthetic remodeling and causes Barth syndrome (BTHS), an X-linked human disease (PMID: 16973164). BTHS patients seem to lack acyl specificity and consequently, many potential cardiolipin species can exist (PMID: 16226238).

References:
PMID 16678169, PMID 21173190, PMID 22409430, PMID 18238778, PMID 16460752, PMID 24549054, PMID 7772607, PMID 14702039, PMID 17974005